Histidine metabolism in Thermococcus sp. (strain CGMCC 1.5172 / 4557)
Subsystem of Path2Models BMID000000140922, a genome-scale metabolic model of Thermococcus sp. (strain CGMCC 1.5172 / 4557). It holds 1 reaction and 1 gene.
The model assigns no subsystems; reactions are grouped by the KEGG pathway of their KEGG reaction, so a group may be only a fragment of its pathway. Arrows are two-way because the pipeline did not curate directions.

reaction | equation | compartment | EC | gene rule | PMID
MNXR31722_i: 5-Amino-2-oxopentanoate:2-oxoglutarate aminotransferase | 3-(imidazol-4-yl)-2-oxopropyl phosphate(2-) + L-glutamate <=> L-histidinol phosphate(1-) + 2-oxoglutarate | intracellular | 2.6.1.9 | GQS_RS01500 [GQS_01540] | -